S48_minglc_871_04-11-2021 (andreas-wagner-uzh/community-assembly-2022): genome-scale metabolic model of an organism or community that the file does not name
File S48_minglc_871_04-11-2021.xml in the GitHub repository andreas-wagner-uzh/community-assembly-2022.

The model has 2163 reactions, 5616 metabolites and 0 genes. Metabolites by compartment: cytosol 4836, periplasm 447, extracellular space 333.
The model file names no subsystems; reactions are grouped by the subsystem or pathway that their identifiers have in BiGG, VMH, KEGG or MetaCyc, so a group may be only a fragment of its pathway.

Subsystems (reactions, genes):
- Transport: 775, 0
- Reactions with no subsystem: 734, 0
- Exchange and demand reactions: 315, 0
- Phenylalanine metabolism: 14, 0
- Pyrimidine metabolism: 12, 0
- Pyruvate metabolism: 10, 0
- Purine metabolism: 10, 0
- Benzoate degradation: 10, 0
- Arginine and proline metabolism: 10, 0
- Lysine degradation: 10, 0
- Tyrosine metabolism: 10, 0
- Glyoxylate and dicarboxylate metabolism: 9, 0
- Glycine, serine and threonine metabolism: 9, 0
- Alanine, aspartate and glutamate metabolism: 8, 0
- Cysteine and methionine metabolism: 8, 0
- Tryptophan metabolism: 7, 0
- Pantothenate and CoA biosynthesis: 7, 0
- Histidine metabolism: 6, 0
- Caffeine metabolism: 6, 0
- Fructose and mannose metabolism: 6, 0
- Pentose phosphate pathway: 6, 0
- Propanoate metabolism: 6, 0
- Valine, leucine and isoleucine biosynthesis: 6, 0
- One carbon pool by folate: 5, 0
- Phenylpropanoid biosynthesis: 5, 0
- Phenylalanine, tyrosine and tryptophan biosynthesis: 5, 0
- Retinol metabolism: 5, 0
- Toluene degradation: 5, 0
- Nicotinate and nicotinamide metabolism: 5, 0
- beta-Alanine metabolism: 5, 0
- C5-Branched dibasic acid metabolism: 5, 0
- Folate biosynthesis: 5, 0
- Aminobenzoate degradation: 4, 0
- Glycerophospholipid metabolism: 4, 0
- Lysine biosynthesis: 4, 0
- Glycolysis / Gluconeogenesis: 4, 0
- Sulfur metabolism: 4, 0
- Galactose metabolism: 4, 0
- Ascorbate and aldarate metabolism: 4, 0
- Phosphonate and phosphinate metabolism: 3, 0
- Thiamine metabolism: 3, 0
- Riboflavin metabolism: 3, 0
- D-Arginine and D-ornithine metabolism: 3, 0
- Vitamin B6 metabolism: 3, 0
- Flavonoid biosynthesis: 3, 0
- Steroid hormone biosynthesis: 3, 0
- Primary bile acid biosynthesis: 2, 0
- Polyketide sugar unit biosynthesis: 2, 0
- phytyl diphosphate biosynthesis: 2, 0
- Butanoate metabolism: 2, 0
- Taurine and hypotaurine metabolism: 2, 0
- Porphyrin and chlorophyll metabolism: 2, 0
- DDT degradation: 2, 0
- Styrene degradation: 2, 0
- Citrate cycle (TCA cycle): 2, 0
- Ubiquinone and other terpenoid-quinone biosynthesis: 2, 0
- Cyanoamino acid metabolism: 2, 0
- Insect hormone biosynthesis: 2, 0
- Chlorocyclohexane and chlorobenzene degradation: 2, 0
- Chloroalkane and chloroalkene degradation: 2, 0
- Xylene degradation: 2, 0
- Carbon fixation pathways in prokaryotes: 2, 0
- formaldehyde oxidation II (glutathione-dependent): 1, 0
- acetone degradation II (to acetoacetate): 1, 0
- Streptomycin biosynthesis: 1, 0
- ophiobolin F biosynthesis: 1, 0
- rubber biosynthesis: 1, 0
- manganese oxidation I: 1, 0
- D-sorbitol biosynthesis I: 1, 0
- erythro-tetrahydrobiopterin biosynthesis I: 1, 0
- beta-pyrazole-1-ylalanine biosynthesis: 1, 0
- acetyl-CoA fermentation to butanoate II: 1, 0
- Amino sugar and nucleotide sugar metabolism: 1, 0
- Terpenoid backbone biosynthesis: 1, 0
- Arachidonic acid metabolism: 1, 0
- sorbitol biosynthesis II: 1, 0
- Synthesis and degradation of ketone bodies: 1, 0
- Penicillin and cephalosporin biosynthesis: 1, 0
- Caprolactam degradation: 1, 0
- Methane metabolism: 1, 0
- D-Glutamine and D-glutamate metabolism: 1, 0
- N-methyl-Δ1-pyrrolinium cation biosynthesis: 1, 0
- superpathway of pentose and pentitol degradation: 1, 0
- sulfur oxidation II (Fe+3-dependent): 1, 0
- alliin metabolism: 1, 0
- beta-alanine biosynthesis II: 1, 0
- Starch and sucrose metabolism: 1, 0
- glycolate and glyoxylate degradation III: 1, 0
- Pentose and glucuronate interconversions: 1, 0
- Valine, leucine and isoleucine degradation: 1, 0
- D-Alanine metabolism: 1, 0
- tetrahydropteridine recycling: 1, 0
- Tropane, piperidine and pyridine alkaloid biosynthesis: 1, 0
- methane oxidation to methanol I: 1, 0
- Isoflavonoid biosynthesis: 1, 0
- conversion of succinate to propanoate: 1, 0
- Inositol phosphate metabolism: 1, 0
- unsaturated, even numbered fatty acid beta-oxidation: 1, 0
- propene degradation: 1, 0
- Biosynthesis of 12-, 14- and 16-membered macrolides: 1, 0
- Fatty acid elongation: 1, 0
- Fluorobenzoate degradation: 1, 0
- L-cysteine biosynthesis III (from L-homocysteine): 1, 0
- pyruvate fermentation to ethanol II: 1, 0
- oxalate biosynthesis: 1, 0

Biomass reaction ECOLI_1_Biomass: H2O [cytosol] + ATP [cytosol] + NAD [cytosol] + NADP [cytosol] + CoA [cytosol] + FAD [cytosol] + Pyridoxal phosphate [cytosol] + S-Adenosyl-L-methionine [cytosol] + Fe2+ [cytosol] + L-Glutamate [cytosol] + Heme [cytosol] + Manganese [cytosol] + Glycine [cytosol] + Zn2+ [cytosol] + L-Alanine [cytosol] + GTP [cytosol] + L-Lysine [cytosol] + L-Aspartate [cytosol] + Sulfate [cytosol] + L-Arginine [cytosol] + CTP [cytosol] + L-Glutamine [cytosol] + L-Serine [cytosol] + TPP [cytosol] + L-Methionine [cytosol] + UTP [cytosol] + Ca2+ [cytosol] + L-Tryptophan [cytosol] + L-Phenylalanine [cytosol] + L-Tyrosine [cytosol] + L-Cysteine [cytosol] + Tetrahydrofolate [cytosol] + C00115 [cytosol] + L-Leucine [cytosol] + dATP [cytosol] + L-Histidine [cytosol] + 5-10-Methylenetetrahydrofolate [cytosol] + L-Proline [cytosol] + L-Asparagine [cytosol] + Co2+ [cytosol] + L-Valine [cytosol] + L-Threonine [cytosol] + 10-Formyltetrahydrofolate [cytosol] + K+ [cytosol] + Riboflavin [cytosol] + dGTP [cytosol] + Mg [cytosol] + L-Isoleucine [cytosol] + dCTP [cytosol] + TTP [cytosol] + Siroheme [cytosol] + NH3 [cytosol] + C03543 [cytosol] + 2-Octaprenyl-6-hydroxyphenol [cytosol] + kdo2-lipid iva [extracellular space] + Molybdate [cytosol] + cu2 [cytosol] + fe3 [cytosol] + murein5px4p [periplasm] + Phosphatidylethanolamine (dihexadecanoyl, n-C16:0) [cytosol] + pe160 [periplasm] + Phosphatidylethanolamine (dihexadec-9enoyl, n-C16:1) [cytosol] + pe161 [periplasm] => ADP [cytosol] + Phosphate [cytosol] + PPi [cytosol] + H+ [cytosol]

Biomass reaction E. coli biomass objective function (iJO1366) - WT - with 53.95 GAM estimate: 0.000223 2-Demethylmenaquinol 8 [cytosol] + 2.5e-05 [2Fe-2S] iron-sulfur cluster [cytosol] + 0.000248 [4Fe-4S] iron-sulfur cluster [cytosol] + 48.7529 H2O [cytosol] + 54.12 ATP [cytosol] + 0.001787 NAD [cytosol] + 4.5e-05 NADH [cytosol] + 0.000335 NADPH [cytosol] + 0.000112 NADP [cytosol] + 0.000168 CoA [cytosol] + 0.000223 FAD [cytosol] + 0.000223 Pyridoxal phosphate [cytosol] + 0.000223 S-Adenosyl-L-methionine [cytosol] + 0.006388 Fe2+ [cytosol] + 0.000279 Acetyl-CoA [cytosol] + 0.255712 L-Glutamate [cytosol] + 0.000223 Heme [cytosol] + 0.000658 Manganese [cytosol] + 0.595297 Glycine [cytosol] + 0.000324 Zn2+ [cytosol] + 0.499149 L-Alanine [cytosol] + 0.209121 GTP [cytosol] + 0.333448 L-Lysine [cytosol] + 0.234232 L-Aspartate [cytosol] + 0.000223 GSH [cytosol] + 0.004126 Sulfate [cytosol] + 0.28742 L-Arginine [cytosol] + 0.129799 CTP [cytosol] + 0.255712 L-Glutamine [cytosol] + 0.209684 L-Serine [cytosol] + 0.000223 TPP [cytosol] + 0.149336 L-Methionine [cytosol] + 0.140101 UTP [cytosol] + 0.004952 Ca2+ [cytosol] + 0.055234 L-Tryptophan [cytosol] + 0.180021 L-Phenylalanine [cytosol] + 0.133993 L-Tyrosine [cytosol] + 3.1e-05 Malonyl-CoA [cytosol] + 9.8e-05 Succinyl-CoA [cytosol] + 0.088988 L-Cysteine [cytosol] + 0.000223 Tetrahydrofolate [cytosol] + 2e-06 btn [cytosol] + 0.437778 L-Leucine [cytosol] + 0.024805 dATP [cytosol] + 0.03327 Putrescine [cytosol] + 0.092056 L-Histidine [cytosol] + 0.000223 5-10-Methylenetetrahydrofolate [cytosol] + 0.214798 L-Proline [cytosol] + 0.234232 L-Asparagine [cytosol] + 2.4e-05 Co2+ [cytosol] + 0.154187 glycogen [cytosol] + 0.411184 L-Valine [cytosol] + 0.246506 L-Threonine [cytosol] + 0.000223 adocbl [cytosol] + 0.000223 10-Formyltetrahydrofolate [cytosol] + 0.18569 K+ [cytosol] + 0.000223 chor [cytosol] + 0.000223 Riboflavin [cytosol] + 0.025612 dGTP [cytosol] + 0.000307 ni2 [cytosol] + 0.008253 Mg [cytosol] + 0.006744 Spermidine [cytosol] + 0.000223 QH2 [cytosol] + 0.282306 L-Isoleucine [cytosol] + 0.000223 5mthf [cytosol] + 0.025612 dCTP [cytosol] + 0.024805 TTP [cytosol] + 0.004952 cl [cytosol] + 0.000223 Siroheme [cytosol] + 0.012379 NH3 [cytosol] + 5.5e-05 udcpdp [cytosol] + 0.000223 Menaquinol [cytosol] + 7e-06 Molybdate [cytosol] + 0.000116 Bis-molybdopterin guanine dinucleotide [cytosol] + 0.002944 clpn160 [periplasm] + 0.00229 clpn161 [periplasm] + 0.00118 clpn181 [periplasm] + 0.008151 colipa [extracellular space] + 0.000674 cu2 [cytosol] + 0.000223 Enterochelin [cytosol] + 0.007428 fe3 [cytosol] + 0.000223 Heme O C49H56FeN4O5 [cytosol] + 3e-06 Lipoate (protein bound) [cytosol] + 7e-06 Molybdopterin cytosine dinucleotide [cytosol] + 7e-06 Molybdopterin guanine dinucleotide [cytosol] + 0.001345 murein3p3p [periplasm] + 0.000605 murein3px4p [periplasm] + 0.005381 murein4p4p [periplasm] + 0.005448 murein4px4p [periplasm] + 0.000673 murein4px4px4p [periplasm] + 0.012366 Phosphatidylethanolamine (dihexadecanoyl, n-C16:0) [cytosol] + 0.031798 pe160 [periplasm] + 0.009618 Phosphatidylethanolamine (dihexadec-9enoyl, n-C16:1) [cytosol] + 0.024732 pe161 [periplasm] + 0.004957 Phosphatidylethanolamine (dioctadec-11-enoyl, n-C18:1) [cytosol] + 0.012747 pe181 [periplasm] + 0.005707 Phosphatidylglycerol (dihexadecanoyl, n-C16:0) [cytosol] + 0.004892 pg160 [periplasm] + 0.004439 Phosphatidylglycerol (dihexadec-9-enoyl, n-C16:1) [cytosol] + 0.003805 pg161 [periplasm] + 0.002288 Phosphatidylglycerol (dioctadec-11-enoyl, n-C18:1) [cytosol] + 0.001961 pg181 [periplasm] => 53.95 ADP [cytosol] + 53.9459 Phosphate [cytosol] + 0.749831 PPi [cytosol] + 53.95 H+ [cytosol]